2702.153 (emmamglass/bacterialvaginosis_interactions): Phenylalanine, tyrosine and tryptophan biosynthesis
Organism: Gardnerella vaginalis
14 reactions and 13 genes.
The model file names no subsystems; reactions are grouped by the subsystem or pathway that their identifiers have in BiGG, VMH, KEGG or MetaCyc, so a group may be only a fragment of its pathway.
The model names genes by KEGG entries, such as vow:A9237_17550. These are probably homologs, not this organism's own genes.

1. L-Arogenate hydro-lyase (decarboxylating), EC 4.2.1.51, 4.2.1.91
   Pretyrosine + H+ => L-Phenylalanine + H2O + CO2  (cytosol)
   Genes: vow:A9237_17550 or bbay:A4V04_08065 or vbr:A6E01_16510

2. Shikimate 5-Dehydrogenase, EC 1.1.1.25, 1.1.1.282
   Shikimate + NADP <=> 3-Dehydroshikimate + NADPH + H+  (cytosol)
   Genes: gva:HMPREF0424_0911 or ptp:RCA23_c30470

3. 3-DEHYDROQUINATE-DEHYDRATASE-RXN, EC 4.2.1.10
   5-Dehydroquinate <=> H2O + 3-Dehydroshikimate  (cytosol)
   Genes: gva:HMPREF0424_0381

4. ANPRT, EC 2.4.2.18
   Anthranilate + PRPP => N-5-phosphoribosyl-anthranilate + PPi + H+  (cytosol)
   Genes: daa:AKL17_1428

5. N-(5-Phospho-beta-D-ribosyl)anthranilate ketol-isomerase, EC 5.3.1.24
   N-5-phosphoribosyl-anthranilate <=> 1-(2-carboxyphenylamino)-1-deoxyribulose 5-phosphate  (cytosol)

6. 1-(2-Carboxyphenylamino)-1-Deoxy-D-Ribulose-5-Phosphate Carboxy-Lyase(Cyclizing), EC 4.1.1.48
   1-(2-carboxyphenylamino)-1-deoxyribulose 5-phosphate + H+ => H2O + CO2 + Indoleglycerol phosphate  (cytosol)

7. Dahpsyn-Rxn.N, EC 2.5.1.54, 4.1.2.15
   D-Erythrose4-phosphate + H2O + Phosphoenolpyruvate => DAHP + Phosphate  (cytosol)
   Genes: gva:HMPREF0424_0218

8. 3-Dehydroquinate-Synthase-Rxn.D, EC 4.2.3.4
   DAHP => Phosphate + 5-Dehydroquinate  (cytosol)
   Genes: gva:HMPREF0424_0380

9. ATP:shikimate 3-phosphotransferase, EC 2.7.1.71
   ATP + Shikimate <=> ADP + H+ + 3-phosphoshikimate  (cytosol)
   Genes: gva:HMPREF0424_0380

10. 3-Phosphoshikimate 1-Carboxyvinyltransferase, EC 2.5.1.19
   3-phosphoshikimate + Phosphoenolpyruvate => Phosphate + 5-O--1-Carboxyvinyl-3-phosphoshikimate  (cytosol)
   Genes: gva:HMPREF0424_0622

11. Chorismate Synthase, EC 4.2.3.5
   5-O--1-Carboxyvinyl-3-phosphoshikimate => Chorismate + Phosphate  (cytosol)
   Genes: gva:HMPREF0424_0379

12. Chorismate Mutase, EC 5.4.99.5
   Chorismate => Prephenate  (cytosol)
   Genes: btp:D805_1578

13. Prephenate Dehydrogenase, EC 1.3.1.12
   Prephenate + NAD => p-hydroxyphenylpyruvate + NADH + CO2  (cytosol)
   Genes: gva:HMPREF0424_0483

14. Prephenate Dehydratase, EC 4.2.1.51, 4.2.1.91
   H+ + Prephenate => Phenylpyruvate + H2O + CO2  (cytosol)
   Genes: vow:A9237_17550 or bbay:A4V04_08065 or vbr:A6E01_16510

Genes: gva:HMPREF0424_0379, gva:HMPREF0424_0483, vow:A9237_17550, bbay:A4V04_08065, vbr:A6E01_16510, gva:HMPREF0424_0911, ptp:RCA23_c30470, daa:AKL17_1428, gva:HMPREF0424_0381, gva:HMPREF0424_0218, btp:D805_1578, gva:HMPREF0424_0622, gva:HMPREF0424_0380